SRR9221899.asm1 (Gibbons-Lab/2021_microbiome_course_data): Cell Wall/Membrane/Envelope Metabolism
Organism: an organism or community that the file does not name
3 reactions and 3 genes.
The model file names no subsystems; reactions are grouped by the subsystem or pathway that their identifiers have in BiGG, VMH, KEGG or MetaCyc, so a group may be only a fragment of its pathway.

reaction | equation | compartment | EC | gene rule | PMID
UDP-N-acetylglucosamine diphosphorylase | N-Acetyl-D-glucosamine 1-phosphate + UTP + H+ → Diphosphate + UDP-N-acetyl-D-glucosamine | cytosol | - | k79_92_18 | -
UDP-N-acetylglucosamine 1-carboxyvinyltransferase | Phosphoenolpyruvate + UDP-N-acetyl-D-glucosamine → Phosphate + UDP-N-acetyl-3-O-(1-carboxyvinyl)-D-glucosamine | cytosol | - | k79_43_49 | -
UDP-N-acetylglucosamine-N-acetylmuramyl-(pentapeptide)pyrophosphoryl-undecaprenol N-acetylglucosamine transferase | Undecaprenyl-diphospho-N-acetylmuramoyl-L-alanyl-gamma-D-glutamyl-L-lysyl-D-alanyl-D-alanine + UDP-N-acetyl-D-glucosamine ⇌ Undecaprenyl-diphospho-N-acetylmuramoyl-(N-acetylglucosamine)-L-alanyl-gamma-D-glutamyl-L-lysyl-D-alanyl-D-alanine + UDP + H+ | cytosol | - | k79_6_67 | -

Genes: k79_43_49, k79_92_18, k79_6_67